One subsystem of Path2Models BMID000000141209, a genome-scale metabolic model of Streptococcus gallolyticus (strain ATCC BAA-2069): 5 reactions and 3 genes.
The model assigns no subsystems; reactions are grouped by the KEGG pathway of their KEGG reaction, so a group may be only a fragment of its pathway. Arrows are two-way because the pipeline did not curate directions.

- 2-oxoglutarate + L-phenylalanine <-> keto-phenylpyruvate + L-glutamate in the intracellular. L-Phenylalanine:2-oxoglutarate aminotransferase (EC 2.6.1.1, 2.6.1.24, 2.6.1.42, 2.6.1.5, 2.6.1.57, 2.6.1.58, 2.6.1.60, 2.6.1.7, 2.6.1.9), encoded by SGGBAA2069_c08220 or SGGBAA2069_c14960.
- H2O + NAD(+) + L-phenylalanine <-> H(+) + NADH(2-) + NH4(+) + keto-phenylpyruvate in the intracellular. L-phenylalanine:NAD+ oxidoreductase (deaminating) (EC 1.4.1.20, 1.4.1.9), encoded by SGGBAA2069_c08220 or SGGBAA2069_c14960.
- H(+) + NADH(2-) + acetyl-CoA(4-) <-> CoA + acetaldehyde + NAD(+) in the intracellular. acetaldehyde:NAD+ oxidoreductase (CoA-acetylating) (EC 1.2.1.10), encoded by SGGBAA2069_c02350.
- H2O + dioxygen + L-phenylalanine <-> NH4(+) + keto-phenylpyruvate + hydrogen peroxide in the intracellular. L-Phenylalanine:oxygen oxidoreductase (deaminating) (EC 1.4.3.2), encoded by SGGBAA2069_c08220 or SGGBAA2069_c14960.
- pyruvate + L-phenylalanine <-> keto-phenylpyruvate + L-alanine zwitterion in the intracellular. L-phenylalanine:pyruvate aminotransferase (EC 2.6.1.58), encoded by SGGBAA2069_c08220 or SGGBAA2069_c14960.

Genes: SGGBAA2069_c02350, SGGBAA2069_c08220, SGGBAA2069_c14960

Subsystem: Phenylalanine metabolism